Ustilago Maydis Genome-Scale Metabolic Model (iAMB-RWTH-Aachen/Ustilago_maydis-GEM): phosphatidylcholine biosynthesis V
Organism: Mycosarcoma maydis
3 reactions and 2 genes.

reaction | equation | compartment | EC | gene rule | PMID
_2.1.1.17-RXN: 2.1.1.17-RXN | an L-1-phosphatidyl-ethanolamine + S-adenosyl-L-methionine -> a phosphatidyl-N-methylethanolamine + S-adenosyl-L-homocysteine + H+ | cytoplasm | 2.1.1.17 | um15001 | -
_2.1.1.71-RXN: 2.1.1.71-RXN | a phosphatidyl-N-methylethanolamine + S-adenosyl-L-methionine -> a phosphatidyl-N-dimethylethanolamine + H+ + S-adenosyl-L-homocysteine | cytoplasm | 2.1.1.71 | um05725 | -
RXN4FS-2: phosphatidyl-N-dimethylethanolamine N-methyltransferase | a phosphatidyl-N-dimethylethanolamine + S-adenosyl-L-methionine -> a phosphatidylcholine + S-adenosyl-L-homocysteine + H+ | cytoplasm | 2.1.1.71 | um05725 | -

Genes: um15001, um05725